EMBL GEMs Aphanizomenon flos aquae NIES 81, a genome-scale metabolic model of Aphanizomenon flos aquae NIES 81: subsystems with one or two reactions
The model file names no subsystems; reactions are grouped by the subsystem or pathway that their identifiers have in BiGG, VMH, KEGG or MetaCyc, so a group may be only a fragment of its pathway.

Thiamine metabolism
1. 4 amino 5 hydroxymethyl 2 methylpyrimidine synthetase
   5-amino-1-(5-phospho-D-ribosyl)imidazole + 2 H+ -> 4-Amino-5-hydroxymethyl-2-methylpyrimidine + Glycolaldehyde + Phosphate  (cytosol)
   Genes: WP_027402860.1

IMP Biosynthesis
1. Phosphoribosylaminoimidazole carboxylase, EC 4.1.1.21
   5-amino-1-(5-phospho-D-ribosyl)imidazole + CO2 <-> 5-amino-1-(5-phospho-D-ribosyl)imidazole-4-carboxylate + H+  (cytosol)
   Genes: WP_027402046.1 and WP_027404918.1

Glycerolipid metabolism
1. Alcohol dehydrogenase  glycerol  NADP, EC 1.1.1.72
   D-Glyceraldehyde + H+ + NADPH -> Glycerol + NADP+  (cytosol)
   Genes: WP_027401210.1 or WP_027402188.1
2. D-Glyceraldehyde dehydrogenase, EC 1.2.1.3
   D-Glyceraldehyde + H2O + NAD+ -> (R)-Glycerate + 2 H+ + NADH  (cytosol)
   Genes: WP_027404837.1

Tryptophan metabolism
1. Aldehyde dehydrogenase (indole-3-acetaldehyde, NAD), EC 1.2.1.3
   H2O + NAD+ + Indole 3 acetaldehyde -> 2 H+ + NADH + Indole 3 acetate  (cytosol)
   Genes: WP_027404837.1
2. Tryptophan transaminase, EC 2.6.1.27
   2-Oxoglutarate + L-Tryptophan <-> L-Glutamate + Indolepyruvate  (cytosol)
   Genes: WP_027401097.1

ATP-driven transport
1. L-arginine transport via ABC system, EC 3.6.3.21
   ATP [cytosol] + H2O [cytosol] + L-Arginine [extracellular space] -> ADP [cytosol] + L-Arginine [cytosol] + H+ [cytosol] + Phosphate [cytosol]

Urea cycle/amino group metabolism
1. Arginase, EC 3.5.3.1
   L-Arginine + H2O -> Ornithine + Urea  (cytosol)
   Genes: WP_027403908.1

Glycine, serine and threonine metabolism
1. Betaine-aldehyde dehydrogenase, EC 1.2.1.8
   Betaine aldehyde + H2O + NAD+ -> Glycine betaine + 2 H+ + NADH  (cytosol)
   Genes: WP_027402481.1
2. L-cysteine, EC 4.2.1.22
   Hydrogen sulfide + L-Serine -> L-Cysteine + H2O  (cytosol)
   Genes: WP_027404906.1

Alternate Carbon and Nitrogen source, Amines and Polyamines Metabolism
1. Betaine-aldehyde dehydrogenase, EC 1.2.1.8
   Betaine aldehyde + H2O + NADP+ -> Glycine betaine + 2 H+ + NADPH  (cytosol)
   Genes: WP_027402481.1

Nucleotide Metabolism
1. CTP synthase  NH3, EC 6.3.4.2
   ATP + Ammonium + UTP -> ADP + CTP + 2 H+ + Phosphate  (cytosol)
   Genes: WP_027401556.1
2. 5-Methylcytosine aminohydrolase, EC 3.5.4.1
   H+ + H2O + 5-Methylcytosine <-> Ammonium + Thymine  (cytosol)
   Genes: WP_027404948.1

cyanophycin metabolism
1. Cyanophycinase
   2 H2O + Cyanophycin (multi-Larginyl-poli [L--aspartic acid]) polimer (n+2) -> L-Arginine + L-Aspartate + Cyanophycin (multi-Larginyl-poli [L--aspartic acid]) polimer (n)  (cytosol)
   Genes: WP_027401350.1
2. Cyanophycin sinthetase
   L-Arginine + L-Aspartate + 2 ATP + Cyanophycin (multi-Larginyl-poli [L--aspartic acid]) polimer (n) -> 2 ADP + 2 H+ + 2 Phosphate + Cyanophycin (multi-Larginyl-poli [L--aspartic acid]) polimer (n+2)  (cytosol)
   Genes: WP_027401351.1

Folate biosynthesis
1. Dihydroneopterin aldolase
   Dihydroneopterin -> Glycolaldehyde + 2 Amino 4 hydroxy 6 hydroxymethyl 7 8 dihydropteridine  (cytosol)
   Genes: WP_027404238.1

Polyprenyl Metabolism
1. Decaprenyl synthase, EC 2.5.1.91
   Farnesyl diphosphate + 7 Isopentenyl diphosphate -> 7 Diphosphate + All trans Decaprenyl diphosphate  (cytosol)
   Genes: WP_027404382.1
2. Undecaprenyl-diphosphate synthase
   Isopentenyl diphosphate + All trans Decaprenyl diphosphate -> Diphosphate + Undecaprenyl diphosphate  (cytosol)
   Genes: WP_027404382.1

Sulfur metabolism
1. FMNH2 dependent monooxygenase
   Reduced FMN + O2 + Taurine -> Aminoacetaldehyde + FMN + H+ + H2O + Sulfite  (cytosol)
   Genes: WP_027401202.1

Membrane bioenergetics
1. FMN reductase  NADPH dependent
   FMN + H+ + NADPH -> NADP+ + Flavin mononucleotide reduced  (cytosol)
   Genes: WP_027401208.1

Membrane Metabolism
1. GGLUCT2
   5 L Glutamyl L alanine -> L-Alanine + 5-Oxoproline  (cytosol)

Putative Transporters
1. 4-aminobutyrate/glutamate antiport
   4-Aminobutanoate [cytosol] + L-Glutamate [extracellular space] <-> L-Glutamate [cytosol] + 4-Aminobutanoate [extracellular space]

Glyoxylate Metabolism
1. Glyoxalate carboligase, EC 4.1.1.47
   2 Glyoxylate + H+ -> 2-Hydroxy-3-oxopropanoate + CO2  (cytosol)
   Genes: WP_027401988.1 and WP_027403392.1 and WP_027403620.1
2. Glycerate kinase, EC 2.7.1.31
   ATP + (R)-Glycerate -> 3-Phospho-D-glycerate + ADP + H+  (cytosol)
   Genes: WP_027401474.1

Hydrogen production
1. Bidirectional [NiFe] Hydrogenase, EC 1.12.1.5
   H2 + NADP+ -> H+ + NADPH  (cytosol)
   Genes: WP_027404524.1 and WP_027404525.1 and WP_027404526.1 and WP_027404528.1 and WP_027404530.1

Butanoate metabolism
1. HCO3 equilibration reaction, EC 4.2.1.1
   CO2 + H2O <-> H+ + Bicarbonate  (cytosol)
   Genes: WP_027401079.1 or WP_027402795.1 (can also be spontaneous)

Glycine, serine, alanine, and threonine metabolism
1. HSDx, EC 1.1.1.3
   L-Homoserine + NAD+ <-> L-Aspartate 4-semialdehyde + H+ + NADH  (cytosol)
   Genes: WP_027403285.1

Amino acids and related molecules
1. Histidinol phosphate transaminase, EC 2.6.1.9
   L-Glutamate + 3-(Imidazol-4-yl)-2-oxopropyl phosphate -> 2-Oxoglutarate + H+ + L-Histidinol phosphate  (cytosol)
   Genes: WP_027400638.1
2. 2 keto 4 methylthiobutyrate transamination
   L-Aspartate + 2-keto-4-methylthiobutyrate -> L-Methionine + Oxaloacetate  (cytosol)

Energy Metabolism
1. Ferredoxin NADPH linked hydrogenase
   2 H2 + NADP+ + Ferredoxin (oxidized form 4:2) <-> 3 H+ + NADPH + Ferredoxin (reduced form 4:2)  (cytosol)

Central Metabolism
1. Inositol 2-dehydrogenase, EC 1.1.1.18
   Myo-Inositol + NAD+ -> H+ + NADH + 2-Inosose  (cytosol)
   Genes: WP_027401385.1 or WP_027403233.1
2. Ribulose-bisphosphate carboxylase, EC 4.1.1.39
   CO2 + H2O + D-Ribulose 1,5-bisphosphate -> 2 3-Phospho-D-glycerate + 2 H+  (cytosol)
   Genes: WP_027403991.1 and WP_027403993.1

Lipids
1. B-ketoacyl synthetase (n-C14:0), EC 2.3.1.41
   Acetyl-CoA + 17 H+ + 6 Malonyl-CoA + 12 NADPH -> 6 CO2 + 7 CoA + 5 H2O + 12 NADP+ + Tetradecanoate (n-C14:0)  (cytosol)
   Genes: WP_027402747.1 and WP_027403379.1

Fatty acid elongation
1. B-ketoacyl synthetase (palmitate, n-C16:0), EC 2.3.1.85
   Acetyl-CoA + 20 H+ + 7 Malonyl-CoA + 14 NADPH -> 7 CO2 + 8 CoA + 6 H2O + Hexadecanoate (n-C16:0) + 14 NADP+  (cytosol)
   Genes: WP_027402747.1 and WP_027403379.1

Starch and sucrose metabolism
1. Alpha glucosidase, EC 3.2.1.20
   H2O + Maltose -> 2 D-Glucose  (cytosol)
   Genes: WP_027400872.1
2. Maltose phosphorylase, EC 2.4.1.8
   Maltose + Phosphate -> D-Glucose + Beta D Glucose 1 phosphate  (cytosol)
   Genes: WP_027403637.1

Photosynthesis
1. Mehler reaction, EC 1.6.3.2
   H+ + NADPH + 0.5 O2 -> H2O + NADP+  (cytosol)
   Genes: WP_027401940.1 or WP_027401942.1
2. Succinate dehydrogenase (periplasm)
   Succinate [cytosol] + Plastoquinone [periplasm] -> Fumarate [cytosol] + Plastoquinol [periplasm]
   Genes: WP_027402705.1 and WP_027403854.1

Inositol phosphate metabolism
1. Myo Inositol 1 phosphate synthase, EC 5.5.1.4
   D-Glucose 6-phosphate -> 1D-myo-Inositol 1-phosphate  (cytosol)
   Genes: WP_027403620.1

NAD Metabolism
1. Nicotinate-mononucleotide adenylyltransferase, EC 6.3.5.1
   ATP + Deamino-NAD+ + L-Glutamine + H2O -> AMP + L-Glutamate + H+ + NAD+ + Diphosphate  (cytosol)
   Genes: WP_027404131.1

Nicotinate and nicotinamide metabolism
1. NAPRTase, EC 2.4.2.11
   H+ + Nicotinate + 5-Phospho-alpha-D-ribose 1-diphosphate -> Nicotinate D-ribonucleotide + Diphosphate  (cytosol)
   Genes: WP_027404134.1

Purine metabolism
1. Nucleoside diphosphate kinase  ATPIDP, EC 2.7.4.6
   ATP + IDP -> ADP + ITP  (cytosol)
   Genes: WP_027401368.1

Biomass and maintenance functions
1. Nucleoside-triphosphatase (ATP), EC 3.6.4.9
   ATP + H2O -> ADP + H+ + Phosphate  (cytosol)
   Genes: WP_027401831.1 or WP_027402308.1 or WP_027403686.1
2. ATP maintenance requirement, EC 3.6.1.15, 3.6.1.3, 3.6.1.5
   ATP + H2O -> ADP + H+ + Phosphate  (cytosol)
   Genes: none (spontaneous)

Glutathione metabolism
1. 5-Oxoproline amidohydrolase (ATP-hydrolysing) (ir), EC 3.5.2.9
   ATP + 2 H2O + 5-Oxoproline -> ADP + L-Glutamate + H+ + Phosphate  (cytosol)
   Genes: WP_027403409.1 or WP_027403411.1

Gluconeogenesis
1. Pyruvate dehydrogenase (lipoamide), EC 1.2.4.1
   H+ + Pyruvate + Lipoamide -> CO2 + S-Acetyldihydrolipoamide  (cytosol)
   Genes: WP_027404389.1
2. Pyruvate dehydrogenase (dihydrolipoamide) reversible, EC 2.3.1.12
   CoA + S-Acetyldihydrolipoamide <-> Acetyl-CoA + Dihydrolipoamide  (cytosol)
   Genes: WP_027403755.1

TCA cycle
1. Pyruvate dehydrogenase (dihydrolipoamide dehydrogenase) reversible, EC 1.8.1.4
   NAD+ + Dihydrolipoamide -> H+ + NADH + Lipoamide  (cytosol)
   Genes: WP_027400949.1 or WP_027401742.1 or WP_027404176.1

Respiration
1. Polyphosphate kinase
   ATP + Diphosphate -> ADP + Inorganic triphosphate  (cytosol)
   Genes: WP_027403800.1 or WP_027404222.1
2. Polyphosphate kinase
   ATP + Phosphate -> ADP + Diphosphate  (cytosol)
   Genes: WP_027404222.1

Calvin cycle/Pentose phosphate pathway
1. Phosphoribulokinase, EC 2.7.1.19
   ATP + D-Ribulose 5-phosphate -> ADP + H+ + D-Ribulose 1,5-bisphosphate  (cytosol)
   Genes: WP_027403287.1

Vitamin B6 metabolism
1. Pyridoxine oxidase, EC 1.4.3.5
   O2 + Pyridoxine -> Hydrogen peroxide + Pyridoxal  (cytosol)
   Genes: WP_027401363.1 or WP_027404874.1 or WP_035081540.1

Pyridoxine Metabolism
1. Pyridoxal oxidase, EC 1.4.3.5
   2 Hydrogen peroxide + Pyridoxamine -> 2 H2O + Ammonium + 0.5 O2 + Pyridoxal  (cytosol)
   Genes: WP_027401363.1

Carbon fixation
1. Ribulose-bisphosphate carboxylase, EC 4.1.1.39
   O2 + D-Ribulose 1,5-bisphosphate -> 2-Phosphoglycolate + 3-Phospho-D-glycerate + 2 H+  (cytosol)
   Genes: WP_027403991.1 and WP_027403993.1

Pentose and glucuronate interconversions
1. RBK Dr, EC 2.7.1.16, 2.7.1.47
   ATP + D-Ribulose -> ADP + H+ + D-Ribulose 5-phosphate  (cytosol)

Nucleotides
1. Sulfate adenylyltransferase, EC 2.7.7.4
   ATP + H+ + Sulfate -> Adenosine 5'-phosphosulfate + Diphosphate  (cytosol)
   Genes: WP_027404506.1

Secondary transporters
1. D sorbitol transport in via proton symport
   H+ [extracellular space] + D-Sorbitol [extracellular space] -> H+ [cytosol] + D-Sorbitol [cytosol]

Glycogen and sucrose metabolism
1. Sucrose phosphate synthase, EC 2.4.1.14
   D-Fructose 6-phosphate + UDPglucose -> H+ + Sucrose 6-phosphate + UDP  (cytosol)
   Genes: WP_027403638.1
2. Sucrose-phosphate phosphatase, EC 3.1.3.24
   H2O + Sucrose 6-phosphate -> Phosphate + Sucrose  (cytosol)
   Genes: WP_027404478.1

Sulfur Cysteine and methionine metabolism
1. Ferredoxin-sulfite reductase, EC 1.8.7.1
   8 H+ + Sulfite + 6 Reduced ferredoxin -> 3 H2O + Hydrogen sulfide + 6 Oxidized ferredoxin  (cytosol)
   Genes: WP_027401279.1

Lipopolysaccharide biosynthesis
1. DTDP-4-dehydrorhamnose reductase, EC 1.1.1.133
   DTDP-L-rhamnose + NADP+ <-> DTDP-4-dehydro-6-deoxy-L-mannose + H+ + NADPH  (cytosol)
   Genes: WP_027402558.1

Cofactor and Prosthetic Group Metabolism
1. Hydrogen peroxide reductase (thioredoxin), EC 1.11.1.16
   Hydrogen peroxide + Reduced thioredoxin -> 2 H2O + Oxidized thioredoxin  (cytosol)
   Genes: WP_027402589.1 and WP_027403965.1

Aminosugar metabolism
1. UDP-N-acetyl-D-glucosamine 2-epimerase (Hydrolysis), EC 5.1.3.7
   H2O + UDP-N-acetyl-D-glucosamine -> N-Acetyl-D-mannosamine + H+ + UDP  (cytosol)
   Genes: WP_027402596.1

UREA CYCLE
1. Urease, EC 3.5.1.5
   2 H+ + H2O + Urea -> CO2 + 2 Ammonium  (cytosol)
   Genes: WP_027403116.1 and WP_027403117.1 and WP_027403120.1 and WP_027403121.1 and WP_027403887.1 and WP_027403888.1 and WP_027403889.1

Nucleotides and nucleic acids
1. Uricase, EC 1.7.3.3
   2 H2O + O2 + Urate -> Allantoin + CO2 + Hydrogen peroxide  (cytosol)